# De Novo Triacylglycerol Biosynthesis TG(18:3(6Z,9Z,12Z)/18:3(6Z,9Z,12Z)/20:5(5Z,8Z,11Z,14Z,17Z)) (SMP0066868, PW067878)

Organism: Mus musculus
Category: Metabolic

## Steps
1. NADH + Dihydroxyacetone phosphate + Hydrogen Ion => NAD + Glycerol 3-phosphate; catalyst: Glycerol-3-phosphate dehydrogenase [NAD(+)], cytoplasmic (Gpd1)
2. gamma-Linolenoyl-CoA + Glycerol 3-phosphate => Coenzyme A + LPA(18:3(6Z,9Z,12Z)/0:0); catalyst: Glycerol-3-phosphate acyltransferase 1, mitochondrial (Gpam)
3. Transport: LPA(18:3(6Z,9Z,12Z)/0:0) [Mitochondrial Outer Membrane] => LPA(18:3(6Z,9Z,12Z)/0:0) [Endoplasmic Reticulum Membrane]
4. LPA(18:3(6Z,9Z,12Z)/0:0) + gamma-Linolenoyl-CoA => Coenzyme A + PA(18:3(6Z,9Z,12Z)/18:3(6Z,9Z,12Z)); catalyst: 1-acyl-sn-glycerol-3-phosphate acyltransferase beta (Agpat2)
5. Water + PA(18:3(6Z,9Z,12Z)/18:3(6Z,9Z,12Z)) => DG(18:3(6Z,9Z,12Z)/18:3(6Z,9Z,12Z)/0:0) + Phosphate; catalyst: Phosphatidate phosphatase LPIN1 (Lpin1)
6. Eicosapentaenoyl-CoA + DG(18:3(6Z,9Z,12Z)/18:3(6Z,9Z,12Z)/0:0) => Coenzyme A + TG(18:3(6Z,9Z,12Z)/18:3(6Z,9Z,12Z)/20:5(5Z,8Z,11Z,14Z,17Z)); catalyst: Diacylglycerol O-acyltransferase 1 (Dgat1)

## Linked pathways
Glycolysis via Dihydroxyacetone phosphate

## Proteins
Diacylglycerol O-acyltransferase 1 (Dgat1, Q9Z2A7); Glycerol-3-phosphate acyltransferase 1, mitochondrial (Gpam, Q61586); Phosphatidate phosphatase LPIN1 (Lpin1, Q91ZP3); 1-acyl-sn-glycerol-3-phosphate acyltransferase beta (Agpat2, Q8K3K7); Glycerol-3-phosphate dehydrogenase [NAD(+)], cytoplasmic (Gpd1, P13707)

## Metabolites
Coenzyme A; DG(18:3(6Z,9Z,12Z)/18:3(6Z,9Z,12Z)/0:0); Dihydroxyacetone phosphate; Eicosapentaenoyl-CoA; Glycerol 3-phosphate; Hydrogen Ion; LPA(18:3(6Z,9Z,12Z)/0:0); NAD; NADH; PA(18:3(6Z,9Z,12Z)/18:3(6Z,9Z,12Z)); Phosphate; TG(18:3(6Z,9Z,12Z)/18:3(6Z,9Z,12Z)/20:5(5Z,8Z,11Z,14Z,17Z)); Water; gamma-Linolenoyl-CoA

## Description
A triglyceride (TG, triacylglycerol, TAG, or triacylglyceride) is an ester derived from glycerol and three fatty acids. Triglycerides are the main constituents of body fat in humans and other animals, as well as vegetable fat. They are also present in the blood to enable the bidirectional transference of adipose fat and blood glucose from the liver, and are a major component of human skin oils (Wikipedia). De novo biosynthesis of triglycerides is also known as the phosphatidic acid pathway, and it is mainly associated with the liver and adipose tissue. All membrane-localized enzymes are coloured dark green in the image. First, dihydroxyacetone phosphate (or glycerone phosphate) from glycolysis is used by the cytosolic enzyme glycerol-3-phosphate dehydrogenase [NAD(+)] to synthesize sn-glycerol 3-phosphate. Second, the mitochondrial outer membrane enzyme glycerol-3-phosphate acyltransferase esterifies an acyl-group to the sn-1 position of sn-glycerol 3-phosphate to form 1-acyl-sn-glycerol 3-phosphate (lysophosphatidic acid or LPA). The next three steps are localized to the endoplasmic reticulum membrane. The enzyme 1-acyl-sn-glycerol-3-phosphate acyltransferase converts LPA into phosphatidic acid (1,2-diacyl-sn-glycerol 3-phosphate) by esterifying an acyl-group to the sn-2 position of the glycerol backbone. Next, magnesium-dependent phosphatidate phosphatase catalyzes the conversion of phosphatidic acid into diacylglycerol. Last, the enzyme diacylglycerol O-acyltransferase synthesizes triacylglycerol from diacylglycerol and a fatty acyl-CoA.